Peptoniphilus_6 (cgj-tang/MAMBO_MCMC_run): Amino sugar and nucleotide sugar metabolism
Organism: an organism or community that the file does not name
8 reactions and 5 genes.
The model file names no subsystems; reactions are grouped by the subsystem or pathway that their identifiers have in BiGG, VMH, KEGG or MetaCyc, so a group may be only a fragment of its pathway.

1. Acetyl-CoA:D-glucosamine-1-phosphate N-acetyltransferase, EC 2.3.1.157
   Acetyl-CoA + D-Glucosamine1-phosphate → CoA + H+ + N-Acetyl-D-glucosamine1-phosphate  (cytosol_0)
   Genes: (kb|g.3379.peg.510) and (kb|g.3379.peg.510)

2. UTP:N-acetyl-alpha-D-glucosamine-1-phosphate uridylyltransferase, EC 2.7.7.23
   UTP + N-Acetyl-D-glucosamine1-phosphate ⇌ PPi + UDP-N-acetylglucosamine  (cytosol_0)
   Genes: (kb|g.3379.peg.510) and (kb|g.3379.peg.510)

3. Phosphoenolpyruvate:UDP-N-acetyl-D-glucosamine, EC 2.5.1.7
   UDP-N-acetylglucosamine + Phosphoenolpyruvate ⇌ Phosphate + H+ + UDP-N-acetylglucosamine enolpyruvate  (cytosol_0)
   Genes: kb|g.3379.peg.555

4. UDP-N-acetylmuramate:NADP+ oxidoreductase, EC 1.1.1.158, 1.3.1.98
   NADP + UDP-MurNAc ⇌ NADPH + H+ + UDP-N-acetylglucosamine enolpyruvate  (cytosol_0)
   Genes: kb|g.3379.peg.1257

5. UDP-N-acetyl-D-glucosamine 2-epimerase, EC 3.2.1.183, 5.1.3.14
   H2O + UDP-N-acetylglucosamine → UDP + N-Acetyl-D-mannosamine  (cytosol_0)
   Genes: kb|g.3379.peg.1142

6. UDP-N-acetyl-D-glucosamine 2-epimerase, EC 5.1.3.14
   UDP-N-acetylglucosamine ⇌ UDP-N-acetyl-D-mannosamine  (cytosol_0)
   Genes: kb|g.3379.peg.1142

7. UDP-N-acetyl-D-glucosamine 4-epimerase, EC 5.1.3.2, 5.1.3.7
   UDP-N-acetylglucosamine → UDP-N-acetyl-D-galactosamine  (cytosol_0)
   Genes: unknown gene

8. D-Glucosamine 1-phosphate 1,6-phosphomutase, EC 5.4.2.10
   D-Glucosamine1-phosphate ⇌ D-Glucosamine phosphate  (cytosol_0)
   Genes: kb|g.3379.peg.774

Genes: kb|g.3379.peg.510, kb|g.3379.peg.555, kb|g.3379.peg.774, kb|g.3379.peg.1142, kb|g.3379.peg.1257